Arnold2014_WT_Cntl_Loopless (HAHerrmann/FluxSamplingCol0Fum2): genome-scale metabolic model of Arabidopsis thaliana
File Arnold2014_WT_Cntl_Loopless.xml in the GitHub repository HAHerrmann/FluxSamplingCol0Fum2.

The model has 552 reactions, 504 metabolites and 633 genes. Metabolites by compartment: chloroplast 201, cytosol 156, mitochondrion 91, peroxisome 54, lumen 1, intermembraneSpace 1.

Subsystems (reactions, genes):
- transport: 124, 0
- export: 89, 0
- nucleotide metabolism: 20, 21
- pyruvate metabolism: 19, 24
- proline synthesis: 13, 7
- photorespiration: 11, 29
- histidine synthesis: 10, 11
- IMP synthesis: 10, 12
- starch degradation: 8, 10
- glycolysis: 8, 28
- import: 8, 0
- Shikimate pathway: 7, 10
- arginine synthesis: 7, 8
- glutamate synthesis: 7, 9
- glycine synthesis: 7, 17
- lysine synthesis: 7, 11
- starch synthesis: 6, 15
- cysteine synthesis: 6, 13
- isoleucine synthesis: 6, 9
- leucine synthesis: 6, 14
- methionine synthesis: 6, 13
- tryptophan synthesis: 6, 15
- light reactions: 5, 55
- Calvin-Benson cycle: 5, 19
- tricarboxylic acid cycle: 5, 16
- pentose phosphate pathway: 5, 15
- aspartate synthesis: 5, 11
- glutamate degradation: 5, 12
- proline degradation: 5, 3
- UMP synthesis: 5, 4
- Calvin-Benson cycle, glycolysis: 4, 13
- Calvin-Benson cycle, pentose phosphate pathway: 4, 6
- sucrose synthesis: 4, 6
- gluconeogenesis, glycolysis: 4, 12
- tricarboxylic acid cycle, glyoxylate cycle: 4, 8
- oxidative phosphorylation: 4, 66
- ADN salvage: 4, 10
- sulfur assimilation: 4, 11
- leucine synthesis, valine synthesis: 4, 4
- biomass reaction: 4, 0
- sucrose synthesis, gluconeogenesis, glycolysis: 3, 10
- sucrose degradation: 3, 10
- cellulose synthesis: 3, 10
- gluconeogenesis: 3, 11
- pyruvate decarboxylation: 3, 7
- pyrophosphate recycling: 3, 9
- THF recycling: 3, 4
- nitrate assimilation: 3, 4
- alanine synthesis: 3, 4
- glutamine synthesis: 3, 7
- methionine synthesis, threonine synthesis: 3, 4
- serine synthesis: 3, 6
- GMP synthesis: 3, 5
- maintenance: 3, 0
- Exchange and demand reactions: 3, 0
- trehalose synthesis: 2, 13
- photorespiration, glycine synthesis: 2, 4
- actyl-coenzyme A synthesis: 2, 7
- fatty acid synthesis: 2, 7
- carbon fixation: 2, 14
- methionine synthesis, THF recycling: 2, 10
- phenylalanine synthesis, tyrosine synthesis: 2, 4
- AMP synthesis: 2, 4
- starch degradation, sucrose degradation: 1, 1
- sucrose synthesis, sucrose degradation, gluconeogenesis: 1, 3
- sucrose synthesis, sucrose degradation: 1, 3
- sucrose synthesis, sucrose degradation, pyrophosphate recycling: 1, 2
- pyruvate decarboxylation, tricarboxylic acid cycle: 1, 3
- tricarboxylic acid cycle, oxidative phosphorylation: 1, 12
- PRPP synthesis: 1, 4
- TRX recycling: 1, 4
- arginine synthesis, UMP synthesis: 1, 2
- arginine synthesis, IMP synthesis, AMP synthesis: 1, 1
- asparagine synthesis, lysine synthesis, methionine synthesis: 1, 3
- isoleucine synthesis, leucine synthesis, valine synthesis: 1, 2
- lysine synthesis, methionine synthesis, threonine synthesis: 1, 6
- phenylalanine synthesis: 1, 6
- serine racemization: 1, 1
- threonine synthesis: 1, 3
- tyrosine synthesis: 1, 1
- valine synthesis: 1, 3
- CTP synthesis: 1, 5
- im-/export: 1, 0

Biomass reaction Carbon limiting biomass: 0.58559 Adenosine triphosphate [cytosol] + 1.15818 Trehalose [cytosol] + 227.347 Starch, X+2 glucose units [chloroplast] + 38.112 Malate [mitochondrion] + 42.3346 Tyrosine [cytosol] + 27.9121 Cysteine [cytosol] + 90.6841 Aspartate [cytosol] + 14.6073 Ornithine [chloroplast] + 33.8494 Glucose [cytosol] + 131.213 Valine [cytosol] + 15.0859 Tryptophan [cytosol] + 125.429 Threonine [cytosol] + 64.1977 Arginine [cytosol] + 2.27742 Maltose [cytosol] + 77.5839 Fumarate [mitochondrion] + 59.6508 Phenylalanine [cytosol] + 245.77 Glycine [cytosol] + 0.68091 2-Deoxyadenosine 5-triphosphate [cytosol] + 0.31189 Shikimate [chloroplast] + 0.15305 GABA, 4-Aminobutyrate [cytosol] + 45.7267 Glutamine [cytosol] + 96.8832 Proline [cytosol] + 5.53164 Urea [mitochondrion] + 207.461 Alanine [cytosol] + 29.8197 Histidine [cytosol] + 30.3798 Methionine [cytosol] + 1.30199 Succinate [mitochondrion] + 0.49638 Cytidine triphosphate [cytosol] + 0.40478 Guanosine triphosphate [cytosol] + 0.37141 2-Deoxyguanosine 5-triphosphate [cytosol] + 0.69281 2-Deoxythymidine 5-triphosphate [cytosol] + 779.97 Malonyl-acyl-carrier-protein [chloroplast] + 132.782 Serine [cytosol] + 142.422 Leucine [cytosol] + 45.3982 Sucrose [cytosol] + 103.376 Glutamate [cytosol] + 0.61307 Uridine triphosphate [cytosol] + 0.40366 2-Deoxycytidine 5-triphosphate [cytosol] + 363.883 Cellulose, 2 repeat units [cytosol] + 80.5717 Isoleucine [cytosol] + 92.8976 Lysine [cytosol] + 14.7742 Fructose [cytosol] + 61.8204 Asparagine [cytosol] => 2673.89 H+, proton [chloroplast] + 779.97 Acyl-carrier protein [chloroplast]

Biomass reaction Nitrogen limiting biomass: 0.62086 Adenosine triphosphate [cytosol] + 2.82436 Trehalose [cytosol] + 335.543 Starch, X+2 glucose units [chloroplast] + 10.8986 Malate [mitochondrion] + 71.7365 Tyrosine [cytosol] + 47.3624 Cysteine [cytosol] + 154.489 Aspartate [cytosol] + 9.64682 Ornithine [chloroplast] + 23.5392 Glucose [cytosol] + 222.618 Valine [cytosol] + 26.6481 Tryptophan [cytosol] + 204.616 Threonine [cytosol] + 142.535 Arginine [cytosol] + 5.37965 Maltose [cytosol] + 11.5874 Fumarate [mitochondrion] + 101.656 Phenylalanine [cytosol] + 415.158 Glycine [cytosol] + 0.72193 2-Deoxyadenosine 5-triphosphate [cytosol] + 0.19059 Shikimate [chloroplast] + 0.58323 GABA, 4-Aminobutyrate [cytosol] + 84.1204 Glutamine [cytosol] + 164.003 Proline [cytosol] + 10.3653 Urea [mitochondrion] + 351.016 Alanine [cytosol] + 50.5994 Histidine [cytosol] + 51.8182 Methionine [cytosol] + 1.62992 Succinate [mitochondrion] + 0.52628 Cytidine triphosphate [cytosol] + 0.42916 Guanosine triphosphate [cytosol] + 0.39378 2-Deoxyguanosine 5-triphosphate [cytosol] + 0.73455 2-Deoxythymidine 5-triphosphate [cytosol] + 826.957 Malonyl-acyl-carrier-protein [chloroplast] + 224.023 Serine [cytosol] + 241.743 Leucine [cytosol] + 87.0151 Sucrose [cytosol] + 176.895 Glutamate [cytosol] + 0.65 Uridine triphosphate [cytosol] + 0.42798 2-Deoxycytidine 5-triphosphate [cytosol] + 363.883 Cellulose, 2 repeat units [cytosol] + 136.842 Isoleucine [cytosol] + 159.107 Lysine [cytosol] + 10.6691 Fructose [cytosol] + 110.85 Asparagine [cytosol] => 5581.92 H+, proton [chloroplast] + 826.957 Acyl-carrier protein [chloroplast]